Propanoate metabolism in Faucicola osloensis
Subsystem of 34062.31 (emmamglass/PATHGENN), a genome-scale metabolic model of Faucicola osloensis. It holds 7 reactions and 8 genes.
The model file names no subsystems; reactions are grouped by the subsystem or pathway that their identifiers have in BiGG, VMH, KEGG or MetaCyc, so a group may be only a fragment of its pathway.
Gene identifiers with a prefix, such as mos:AXE82_03770, appear to be sequence matches in KEGG and can belong to other species.

- Propionate + ATP <=> Propionyl phosphate + ADP in the cytosol. ATP:propanoate phosphotransferase (EC 2.7.2.1, 2.7.2.15), encoded by mos:AXE82_03770.
- Phosphate + Propionyl-CoA <=> CoA + Propionyl phosphate in the cytosol. PTAALT-RXN (EC 2.3.1.-, 2.3.1.222, 2.3.1.8), encoded by mos:AXE82_09390 or mos:AXE82_03775.
- ATP + Propionate => Propionyladenylate + PPi in the cytosol. ATP:propanoate adenyltransferase (EC 6.2.1.1, 6.2.1.17), encoded by pspg:AK823_05730 or mos:AXE82_08305.
- CoA + Propionyladenylate <=> AMP + H+ + Propionyl-CoA in the cytosol. Propionyladenylate:Coa Propionyltransferase (EC 6.2.1.1, 6.2.1.17), encoded by pspg:AK823_05730 or mos:AXE82_08305.
- H2O + Oxaloacetate + Propionyl-CoA => 2-Methylcitrate + CoA + H+ in the cytosol. Propanoyl-Coa:Oxaloacetate C-Propanoyltransferase (EC 2.3.3.5, 4.1.3.31), encoded by mos:AXE82_02420.
- cis-2-Methylaconitate + H2O <=> Methylisocitrate in the cytosol. 2-Methylisocitrate Dehydratase (EC 4.2.1.99), encoded by mos:AXE82_02100.
- Methylisocitrate <=> Pyruvate + Succinate in the cytosol. (2S,3R)-3-Hydroxybutane-1,2,3-tricarboxylate pyruvate-lyase (EC 4.1.3.30), encoded by mos:AXE82_02415.

Genes: mos:AXE82_03770, pspg:AK823_05730, mos:AXE82_08305, mos:AXE82_02420, mos:AXE82_02415, mos:AXE82_02100, mos:AXE82_09390, mos:AXE82_03775